Alanine and Aspartate Metabolism in Blautia hydrogenotrophica DSM 10507
Subsystem of EMBL GEMs Blautia hydrogenotrophica DSM 10507, a genome-scale metabolic model of Blautia hydrogenotrophica DSM 10507. It holds 8 reactions and 14 genes.
The model file names no subsystems; reactions are grouped by the subsystem or pathway that their identifiers have in BiGG, VMH, KEGG or MetaCyc, so a group may be only a fragment of its pathway.

1. Alanine racemase, EC 5.1.1.1
   L-Alanine <=> D-Alanine  (cytosol)
   Genes: alr

2. L-alanine transaminase, EC 2.6.1.2
   2-Oxoglutarate + L-Alanine <=> L-Glutamate + Pyruvate  (cytosol)
   Genes: BLHYD_RS09205 or BLHYD_RS06440 or BLHYD_RS01910

3. Aspartate transaminase, EC 2.6.1.1
   2-Oxoglutarate + L-Aspartate <=> L-Glutamate + Oxaloacetate  (cytosol)
   Genes: WP_005948977.1 or WP_005949210.1 or BLHYD_RS05065 or BLHYD_RS02535

4. Aspartate semialdehyde dehydrogenase  irreversible, EC 1.2.1.11
   4-Phospho-L-aspartate + H+ + NADPH => L-Aspartate 4-semialdehyde + NADP+ + Phosphate  (cytosol)
   Genes: asd

5. L-asparaginase, EC 3.5.1.38
   L-Asparagine + H2O => L-Aspartate + Ammonium  (periplasm)
   Genes: BLHYD_RS04955

6. L-asparaginase, EC 3.5.1.38
   L-Asparagine + H2O => L-Aspartate + Ammonium  (cytosol)
   Genes: WP_005949432.1 or BLHYD_RS04955

7. Asparagine synthase (glutamine-hydrolysing), EC 6.3.5.4
   L-Aspartate + ATP + L-Glutamine + H2O => AMP + L-Asparagine + L-Glutamate + H+ + Diphosphate  (cytosol)
   Genes: BLHYD_RS14170 or asnB

8. Asparagine synthetase, EC 6.3.1.1
   L-Aspartate + ATP + Ammonium => AMP + L-Asparagine + H+ + Diphosphate  (cytosol)
   Genes: asnA or BLHYD_RS04955

Genes: alr, BLHYD_RS09205, BLHYD_RS06440, BLHYD_RS01910, asd, WP_005949432.1, BLHYD_RS04955, BLHYD_RS14170, asnB, asnA, WP_005948977.1, WP_005949210.1, BLHYD_RS05065, BLHYD_RS02535